Pathway: O-Antigen nucleotide sugar biosynthesis - Brachyspira hyodysenteriae WA1
KEGG pathway bhy00541
Organism: Brachyspira hyodysenteriae WA1 (Prokaryotes > Bacteria > Spirochaetota > Brachyspira)
Derived from the reference map by orthology, which does not show that the pathway is active here.
Class: Metabolism > Glycan biosynthesis and metabolism

The O-antigen is a repetitive glycan polymer with a repeat unit of two to six sugar residues, and comprises the outermost and immunogenic domain of the lipopolysaccharide (map00540). Most of the sugar residues are derived from nucleotide sugars and the genes for their biosynthesis seem to be well conserved among Gram-negative bacterial species. They include UDP-sugars synthesized from Glc-1P via UDP-Glc or from GlcNAc-1P via UDP-GlcNAc, GDP-sugars synthesized from Fru-6P via GDP-Man, and dTDP-sugars and CDP-sugars synthesized from Glc-1P via dTDP-Glc and CDP-Glc, respectively. CMP-sugars are also synthesized from UDP-GlcNAc. The O-antigen nucleotide sugar biosynthesis genes often form gene clusters with glycosyltransferase genes and other processing genes such as for translocation and polymerization.

## dTDP-L-Rha biosynthesis, Glc-1P => dTDP-L-Rha (module M00793, complete in this genome)
1. D-Glucose 1-phosphate => dTDP-glucose. dTTP + D-Glucose 1-phosphate <=> Diphosphate + dTDP-glucose (R02328, EC 2.7.7.24). Catalysed by glucose-1-phosphate thymidylyltransferase: BHWA1_02235, rfbA (BHWA1_02692).
2. dTDP-glucose => dTDP-4-oxo-6-deoxy-D-glucose. dTDP-glucose <=> dTDP-4-oxo-6-deoxy-D-glucose + H2O (R06513, EC 4.2.1.46). Catalysed by dTDP-glucose 4,6-dehydratase: rfbB (BHWA1_02691).
3. dTDP-4-oxo-6-deoxy-D-glucose <=> dTDP-4-dehydro-beta-L-rhamnose (R06514, EC 5.1.3.13). Catalysed by dTDP-4-dehydrorhamnose 3,5-epimerase: rfbC (BHWA1_02681), rfbC (BHWA1_02694).
4. dTDP-4-dehydro-beta-L-rhamnose => dTDP-L-rhamnose. dTDP-L-rhamnose + NADP+ <=> dTDP-4-dehydro-beta-L-rhamnose + NADPH + H+ (R02777, EC 1.1.1.133). Catalysed by dTDP-4-dehydrorhamnose reductase: rfbD (BHWA1_02693).

## GDP-D-Rha4N biosynthesis, Fru-6P => GDP-D-Rha4N (module M01006, complete in this genome)
1. D-Fructose 6-phosphate => D-Mannose 6-phosphate. D-Mannose 6-phosphate <=> D-Fructose 6-phosphate (R00772, EC 5.3.1.8). Catalysed by mannose-6-phosphate isomerase: manA (BHWA1_00199).
2. D-Mannose 6-phosphate <=> D-Mannose 1-phosphate (R01818, EC 5.4.2.8). Catalysed by phosphomannomutase: manB (BHWA1_02285), manB (BHWA1_02645).
3. D-Mannose 1-phosphate <=> GDP-mannose. GTP + D-Mannose 1-phosphate <=> Diphosphate + GDP-mannose (R00885, EC 2.7.7.13). Catalysed by mannose-1-phosphate guanylyltransferase: manC (BHWA1_02175).
4. GDP-mannose => GDP-4-dehydro-6-deoxy-D-mannose. GDP-mannose <=> GDP-4-dehydro-6-deoxy-D-mannose + H2O (R00888, EC 4.2.1.47). Catalysed by GDPmannose 4,6-dehydratase: gmd (BHWA1_00145).
5. GDP-4-dehydro-6-deoxy-D-mannose => GDP-4-amino-4,6-dideoxy-alpha-D-mannose. GDP-4-amino-4,6-dideoxy-alpha-D-mannose + 2-Oxoglutarate <=> GDP-4-dehydro-6-deoxy-D-mannose + L-Glutamate (R10460, EC 2.6.1.102). Catalysed by perosamine synthetase: BHWA1_00887.

## Further reactions
  UDP-glucose => UDP-glucuronate. UDP-glucose + H2O + 2 NAD+ <=> UDP-glucuronate + 2 NADH + 2 H+ (R00286, EC 1.1.1.22). Catalysed by UDPglucose 6-dehydrogenase: ugd (BHWA1_02543).
  D-Glucose 1-phosphate <=> CDP-glucose. CTP + D-Glucose 1-phosphate <=> Diphosphate + CDP-glucose (R00956, EC 2.7.7.33). Catalysed by glucose-1-phosphate cytidylyltransferase: rfbF (BHWA1_02683).
  UDP-2-acetamido-2-deoxy-alpha-D-ribo-hex-3-uluronate => UDP-2-acetamido-3-amino-2,3-dideoxy-alpha-D-glucuronate. UDP-2-acetamido-2-deoxy-alpha-D-ribo-hex-3-uluronate + L-Glutamate <=> UDP-2-acetamido-3-amino-2,3-dideoxy-alpha-D-glucuronate + 2-Oxoglutarate (R10141, EC 2.6.1.98). Catalysed by UDP-2-acetamido-2-deoxy-ribo-hexuluronate aminotransferase: BHWA1_01545.
  GDP-4-dehydro-6-deoxy-D-mannose => GDP-L-fucose. GDP-L-fucose + NADP+ <=> GDP-4-dehydro-6-deoxy-D-mannose + NADPH + H+ (R05692, EC 1.1.1.271). Catalysed by GDP-L-fucose synthase: wcaG (BHWA1_00144).
  UDP-N-acetyl-D-mannosamine => UDP-N-acetyl-D-mannosaminouronate. UDP-N-acetyl-D-mannosamine + 2 NAD+ + H2O <=> UDP-N-acetyl-D-mannosaminouronate + 2 NADH + 2 H+ (R03317, EC 1.1.1.336). Catalysed by UDP-N-acetyl-D-mannosaminuronic acid dehydrogenase: BHWA1_01693.
  N-Acetyl-alpha-D-glucosamine 1-phosphate => UDP-N-acetyl-alpha-D-glucosamine. UTP + N-Acetyl-alpha-D-glucosamine 1-phosphate <=> Diphosphate + UDP-N-acetyl-alpha-D-glucosamine (R00416, EC 2.7.7.23). Catalysed by bifunctional UDP-N-acetylglucosamine pyrophosphorylase / glucosamine-1-phosphate N-acetyltransferase: glmU (BHWA1_00469).

## Other genes on the map
  galE (BHWA1_01537): UDP-glucose 4-epimerase [K01784; EC 5.1.3.2]
  BHWA1_01692: UDP-glucose 4-epimerase [K01784; EC 5.1.3.2]
  BHWA1_02667: NAD-dependent epimerase/dehydratase [K08679; EC 5.1.3.6]

## Compounds on the reference map, across all species
UDP-glucose; UDP-N-acetyl-alpha-D-glucosamine; UDP-alpha-D-galactose; D-Fructose 6-phosphate; GDP-mannose; D-Glucose 1-phosphate; CMP-N-acetylneuraminate; UDP-glucuronate; UDP-N-acetyl-D-galactosamine; N-Acetylneuraminate; D-Mannose 6-phosphate; GDP-L-fucose; CDP-glucose; UDP-D-galacturonate; D-Mannose 1-phosphate; N-Acetyl-D-mannosamine; dTDP-4-dehydro-beta-L-rhamnose; dTDP-glucose; UDP-N-acetyl-D-mannosamine; CDP-4-dehydro-6-deoxy-D-glucose; GDP-4-dehydro-6-deoxy-D-mannose; CDP-abequose; UDP-L-iduronate; GDP-6-deoxy-D-talose; GDP-6-deoxy-D-mannose; dTDP-6-deoxy-beta-L-talose; dTDP-L-rhamnose; CDP-3,6-dideoxy-D-glucose; CDP-3,6-dideoxy-D-mannose; UDP-alpha-D-galactofuranose; dTDP-4-amino-4,6-dideoxy-D-glucose; CDP-4-dehydro-3,6-dideoxy-D-glucose; dTDP-4-amino-4,6-dideoxy-D-galactose; N-Acetyl-alpha-D-glucosamine 1-phosphate; UDP-N-acetyl-2-amino-2-deoxy-D-glucuronate; UDP-2-acetamido-4-dehydro-2,6-dideoxyglucose; UDP-2-acetamido-4-amino-2,4,6-trideoxy-alpha-D-glucose; dTDP-4-acetamido-4,6-dideoxy-D-glucose; UDP-N-acetyl-D-mannosaminouronate; dTDP-D-fucose; dTDP-4-oxo-6-deoxy-D-glucose; dTDP-3-oxo-6-deoxy-D-glucose; dTDP-3-amino-3,6-dideoxy-D-glucose; UDP-N-acetyl-D-galactosaminuronic acid; CDP-4-dehydro-3,6-dideoxy-D-glucose epimer; CDP-ascarylose; UDP-2,3-diacetamido-2,3-dideoxy-alpha-D-glucuronate; UDP-2,3-diacetamido-2,3-dideoxy-alpha-D-mannuronate; UDP-2-acetamido-2,6-dideoxy-beta-L-arabino-hexos-4-ulose; dTDP-3-amino-3,6-dideoxy-alpha-D-galactopyranose; dTDP-3-dehydro-6-deoxy-alpha-D-galactopyranose; UDP-4-amino-4,6-dideoxy-N-acetyl-beta-L-altrosamine; UDP-2,4-bis(acetamido)-2,4,6-trideoxy-beta-L-altropyranose; 2,4-Bis(acetamido)-2,4,6-trideoxy-beta-L-altropyranose; Pseudaminic acid; CMP-pseudaminic acid; dTDP-3-acetamido-3,6-dideoxy-alpha-D-galactopyranose; UDP-2-acetamido-3-amino-2,3-dideoxy-alpha-D-glucuronate; UDP-2-acetamido-2-deoxy-alpha-D-ribo-hex-3-uluronate; dTDP-4-acetamido-4,6-dideoxy-alpha-D-galactose; GDP-4-dehydro-3,6-dideoxy-alpha-D-mannose; GDP-beta-L-colitose; GDP-4-amino-4,6-dideoxy-alpha-D-mannose; GDP-4-acetamido-4,6-dideoxy-alpha-D-mannose; dTDP-alpha-D-fucofuranose; UDP-2-acetamido-2,6-dideoxy-beta-L-talose; UDP-2-acetamido-2,6-dideoxy-beta-L-lyxo-4-hexulose; UDP-N-acetyl-beta-L-fucosamine; UDP-2-acetamido-2-deoxy-alpha-D-galacturonamide; UDP-2,3-dideoxy-2-acetamido-3-acetamidino-alpha-D-mannuronic acid; UDP-2-acetamido-4-(D-alanylamino)-2,4,6-trideoxy-alpha-D-glucopyranose; UDP-2-acetamido-4-(D-alanylamino)-2,4,6-trideoxy-alpha-D-mannopyranose; 2-Acetamido-4-(D-alanylamino)-2,4,6-trideoxy-D-mannopyranose; 5-N-Acetyl-7-N-(D-alanyl)-legionaminic acid; CMP-5-N-acetyl-7-N-(D-alanyl)-legionaminic acid; UDP-2,4-diacetamido-2,4,6-trideoxy-beta-L-idose; UDP-2,4-diacetamido-2,4,6-trideoxy-beta-L-gulose; 2,4-Diacetamido-2,4,6-trideoxy-beta-L-gulose; 5,7-Diacetamido-3,5,7,9-tetradeoxy-L-glycero-D-galacto-non-2-ulosonic acid; CMP-5,7-diacetamido-3,5,7,9-tetradeoxy-L-glycero-D-galacto-non-2-ulosonic acid; dTDP-3-acetamido-3,6-dideoxy-alpha-D-glucose; UDP-2-acetamido-2,6-dideoxy-beta-L-mannose; UDP-2-acetamido-2,6-dideoxy-beta-L-glucose; UDP-2-acetamido-2,6-dideoxy-alpha-D-galactose; UDP-2-acetamido-2,6-dideoxy-alpha-D-glucose; UDP-2,6-dideoxy-2-acetamidino-beta-L-galactose; UDP-4-amino-4,6-dideoxy-N-acetyl-beta-L-idosamine; GDP-N-formyl-alpha-D-perosamine; UDP-2-acetamido-4-amino-2,4,6-trideoxy-D-galactose; UDP-2-acetamido-2-deoxy-L-altruronic acid

## Modules complete in this genome
  CMP-KDO biosynthesis, ribulose-5P => CMP-KDO (M00063)
  ADP-LDmanHep biosynthesis, sedoheptulose-7P => ADP-LDmanHep (M00064)
  dTDP-L-Rha biosynthesis, Glc-1P => dTDP-L-Rha (M00793)
  GDP-L-Fuc biosynthesis, GDP-Man => GDP-L-Fuc (M01016)
  GDP-D-Rha4N biosynthesis, Fru-6P => GDP-D-Rha4N (M01006)

## Related pathways
  Amino sugar and nucleotide sugar metabolism
